combined_model_with_databases_subs (diCenzo-Lab/011_2023_Soybean_FBA): Pyrimidine metabolism rn01100 Metabolic pathways rn01232 Nucleotide metabolism rn01240 Biosynthesis of cofactors MODULE M00052 Pyrimidine ribonucleotide biosynthesis, UMP => UDP/UTP,CDP/CTP
Organism: an organism or community that the file does not name
11 reactions and 20 genes.

- Shoot_MNXM220 + Shoot_MNXM3 <=> Shoot_MNXM63 + Shoot_MNXM7 in the cytosol. Shoot R CDPKIN-RXN c, encoded by Shoot_GN7V-52215 or Shoot_GN7V-45814 or Shoot_GN7V-63860 or Shoot_GN7V-56959. Rhea 25237; KEGG R00570.
- Shoot_MNXM220 + Shoot_MNXM3 <=> Shoot_MNXM63 + Shoot_MNXM7 in the compartment p. Shoot R CDPKIN-RXN p, encoded by Shoot_GN7V-52215 or Shoot_GN7V-45814 or Shoot_GN7V-63860 or Shoot_GN7V-56959. Rhea 25237; KEGG R00570.
- Shoot_MNXM17 + Shoot_MNXM3 => Shoot_MNXM121 + Shoot_MNXM7 in the cytosol. Shoot R UDPKIN-RXN c, encoded by Shoot_GN7V-52215 or Shoot_GN7V-45814 or Shoot_GN7V-63860 or Shoot_GN7V-56959. Rhea 25098; KEGG R00156.
- Shoot_MNXM121 + Shoot_MNXM15 + Shoot_MNXM3 => 2 Shoot_MNXM1 + Shoot_MNXM63 + Shoot_MNXM7 + Shoot_MNXM9 in the cytosol. Shoot R RXN-14325 c, no gene assigned. Rhea 16597; KEGG R00571.
- Shoot_MNXM17 + Shoot_MNXM3 => Shoot_MNXM121 + Shoot_MNXM7 in the compartment p. Shoot R UDPKIN-RXN p, encoded by Shoot_GN7V-52215 or Shoot_GN7V-45814 or Shoot_GN7V-63860 or Shoot_GN7V-56959. Rhea 25098; KEGG R00156.
- Root_MNXM220 + Root_MNXM3 <=> Root_MNXM63 + Root_MNXM7 in the cytosol. Root R CDPKIN-RXN c, encoded by Root_GN7V-52215 or Root_GN7V-45814 or Root_GN7V-63860 or Root_GN7V-56959. Rhea 25237; KEGG R00570.
- Root_MNXM220 + Root_MNXM3 <=> Root_MNXM63 + Root_MNXM7 in the compartment p. Root R CDPKIN-RXN p, encoded by Root_GN7V-52215 or Root_GN7V-45814 or Root_GN7V-63860 or Root_GN7V-56959. Rhea 25237; KEGG R00570.
- Root_MNXM3 + Root_MNXM80 => Root_MNXM17 + Root_MNXM7 in the cytosol. Root R RXN-12002 c, encoded by Root_GN7V-57478 or Root_GN7V-53822 or Root_GN7V-64854 or Root_GN7V-65695 or Root_GN7V-40717 or Root_GN7V-45173 or Root_GN7V-46606 or Root_GN7V-51778 or Root_GN7V-54241 or Root_GN7V-54701 or Root_GN7V-57850 or Root_GN7V-61518. Rhea 24400; KEGG R00158.
- Root_MNXM17 + Root_MNXM3 => Root_MNXM121 + Root_MNXM7 in the cytosol. Root R UDPKIN-RXN c, encoded by Root_GN7V-52215 or Root_GN7V-45814 or Root_GN7V-63860 or Root_GN7V-56959. Rhea 25098; KEGG R00156.
- Root_MNXM121 + Root_MNXM15 + Root_MNXM3 => 2 Root_MNXM1 + Root_MNXM63 + Root_MNXM7 + Root_MNXM9 in the cytosol. Root R RXN-14325 c, no gene assigned. Rhea 16597; KEGG R00571.
- Root_MNXM17 + Root_MNXM3 => Root_MNXM121 + Root_MNXM7 in the compartment p. Root R UDPKIN-RXN p, encoded by Root_GN7V-52215 or Root_GN7V-45814 or Root_GN7V-63860 or Root_GN7V-56959. Rhea 25098; KEGG R00156.

Genes: Shoot_GN7V-52215, Shoot_GN7V-45814, Shoot_GN7V-63860, Shoot_GN7V-56959, Root_GN7V-52215, Root_GN7V-45814, Root_GN7V-63860, Root_GN7V-56959, Root_GN7V-57478, Root_GN7V-53822, Root_GN7V-64854, Root_GN7V-65695, Root_GN7V-40717, Root_GN7V-45173, Root_GN7V-46606, Root_GN7V-51778, Root_GN7V-54241, Root_GN7V-54701, Root_GN7V-57850, Root_GN7V-61518